One subsystem of AGORA2 Salmonella enterica subsp enterica serovar Kentucky str CVM29188, a genome-scale metabolic model of Salmonella enterica subsp enterica serovar Kentucky str CVM29188, version 2.01: 3 reactions and 7 genes.

1. 3-Sulfoalanine Carboxy-Lyase, EC 4.1.1.15, 4.1.1.29
   L-cysteate(1-) + proton -> Carbon dioxide + Taurine  (cytosol)
   Genes: WP_000978689.1 or WP_001278580.1

2. L-arginine:taurine amidinotransferase
   L-arginine + Taurine <-> Ornithine + Taurocyamine  (cytosol)
   Genes: SEKA_RS16485 or SEKA_RS23785 or WP_000130175.1 or SEKA_RS26025

3. Hypotaurine:NAD+ Oxidoreductase
   Water + Hypotaurine + Nicotinamide adenine dinucleotide <-> proton + Nicotinamide adenine dinucleotide - reduced + Taurine  (cytosol)
   Genes: WP_000160780.1

Genes: WP_000978689.1, WP_001278580.1, SEKA_RS16485, SEKA_RS23785, WP_000130175.1, SEKA_RS26025, WP_000160780.1

Subsystem: Taurine and hypotaurine metabolism